Exchange and demand reactions in Lactobacillus crispatus
Subsystem of Lactobacillus crispatus strain UMNLC16 (Tjmoutinho/Lactobacillus), a genome-scale metabolic model of Lactobacillus crispatus. It holds 90 reactions.

Boundary reactions, extracellular, both ways: H+; L-methionine R-oxide; Pb; Glycine; L-alanylglycine; ala-L-Thr-L; ala-L-glu-L; Salicin; Cd2+; GLUM; D-Fructose; Glycerol-3-phosphate; H2O; Cu2+; D-Mannitol; Cys-Gly; Maltose; Glycerol; Gly-Met; Phosphate; L-Methionine; Zn2+; ala-L-asp-L; Sucrose; Dulcose; Gly-Phe; D-Serine; L-Serine; D-Methionine; N-Acetyl-D-glucosamine; Gly-Cys; Ursin; XAN; Gly-Gln; Riboflavin; Amylotriose; Sorbitol; D-Alanine; Mg; L-Malate; Na+; D-Mannose; Gly-Tyr; fe3; Co2+; L-Methionine S-oxide; 2-Oxoglutarate; Hg2+; Ala-Leu; gly-asp-L; D-Glucose; TRHL; HYXN; gly-pro-L; Maltohexaose; Gly-Leu; O2; gly-glu-L; Ala-Gln; Uracil; L-Glutamine; met-L-ala-L; gly-asn-L; K+; Ala-His; Thiamin; CELB; CO2; L-Valine; ocdca; Cl-; Folate; Menaquinone 7; L-Tryptophan; CoA; Guanosine; L-Isoleucine; Cobinamide; Ca2+; Putrescine; L-Arginine; Sulfate; L-Lysine; meso-2,6-Diaminopimelate; Spermidine; NADP; Mn2+; Heme; Dephospho-CoA.

Boundary reactions, cytosol, both ways: Biomass.